MD3_refined (SystemsBioinformatics/pub-data): Carbohydrate Metabolism
Organism: Lactiplantibacillus plantarum WCFS1
4 reactions and 2 genes.

1. DTDP 4 dehydrorhamnose reductase
   DTDP 6 deoxy L mannose + Nicotinamide adenine dinucleotide phosphate <=> DTDP-4-dehydro-6-deoxy-L-mannose + H+ + Nicotinamide adenine dinucleotide phosphate - reduced  (cytosol)
   Genes: lp_1190

2. Aldose 1-epimerase (galactose), EC 5.1.3.3
   Beta D-Galactose => D-Galactose  (cytosol)
   Genes: lp_3487
   MetaNetX MNXR99987

3. Aldose 1-epimerase, EC 5.1.3.3
   Alpha D-glucose <=> D-Glucose  (cytosol)
   Genes: lp_3487
   MetaNetX MNXR95114

4. Aldose 1-epimerase (glucose)
   D-Glucose (glc__bD_c) => D-Glucose (glc__D_c)  (cytosol)
   Genes: lp_3487
   MetaNetX MNXR99986